A KEGG organism pathway
Organism: Borrelia afzelii (Maryland) (Prokaryotes > Bacteria > Spirochaetota > Borreliella)
Projected from a reference pathway through KEGG orthologs, so not all of it need apply to this organism.

[Reactions]
  1D-myo-Inositol 3-phosphate => myo-Inositol. 1D-myo-Inositol 3-phosphate + H2O <=> myo-Inositol + Orthophosphate (R01187, EC 3.1.3.25). Catalysed by myo-inositol-1(or 4)-monophosphatase: BafPKo_0537.
  Inositol 1-phosphate => myo-Inositol. Inositol 1-phosphate + H2O <=> myo-Inositol + Orthophosphate (R01185, EC 3.1.3.25). Catalysed by myo-inositol-1(or 4)-monophosphatase: BafPKo_0537.
  Glycerone phosphate => D-Glyceraldehyde 3-phosphate. D-Glyceraldehyde 3-phosphate <=> Glycerone phosphate (R01015, EC 5.3.1.1). Catalysed by triosephosphate isomerase (TIM): tpiA (BafPKo_0054).
  myo-Inositol 4-phosphate => myo-Inositol. myo-Inositol 4-phosphate + H2O <=> myo-Inositol + Orthophosphate (R01186, EC 3.1.3.25). Catalysed by myo-inositol-1(or 4)-monophosphatase: BafPKo_0537.

This pathway is Inositol phosphate metabolism - Borrelia afzelii (Maryland).
KEGG pathway bafz00562
Class: Metabolism > Carbohydrate metabolism
